Alanine and Aspartate Metabolism in an organism or community that the file does not name
Subsystem of Acacae.tcds.top4.gramPosN.cim8.manual (NoraBeier/cAAMsGEMs_of_SIHUMIx), a genome-scale metabolic model of an organism or community that the file does not name. It holds 4 reactions and 5 genes.
The model file names no subsystems; reactions are grouped by the subsystem or pathway that their identifiers have in BiGG, VMH, KEGG or MetaCyc, so a group may be only a fragment of its pathway.

1. Alanine racemase, EC 5.1.1.1
   L-Alanine ⇌ D-Alanine  (cytosol)
   Genes: lcl_CP036345_1_prot_QMW70966_1_1285 or lcl_CP036345_1_prot_QMW71155_1_1493

2. L-alanine transaminase, EC 2.6.1.2
   2-Oxoglutarate + L-Alanine ⇌ L-Glutamate + Pyruvate  (cytosol)
   Genes: lcl_CP036345_1_prot_QMW72427_1_2870

3. Aspartate transaminase, EC 2.6.1.1
   2-Oxoglutarate + L-Aspartate ⇌ L-Glutamate + Oxaloacetate  (cytosol)
   Genes: lcl_CP036345_1_prot_QMW70602_1_894

4. Asparagine synthase (glutamine-hydrolysing), EC 6.3.5.4
   L-Aspartate + ATP + L-Glutamine + H2O → AMP + L-Asparagine + L-Glutamate + H+ + Diphosphate  (cytosol)
   Genes: lcl_CP036345_1_prot_QMW72134_1_2540

Genes: lcl_CP036345_1_prot_QMW70966_1_1285, lcl_CP036345_1_prot_QMW71155_1_1493, lcl_CP036345_1_prot_QMW72427_1_2870, lcl_CP036345_1_prot_QMW72134_1_2540, lcl_CP036345_1_prot_QMW70602_1_894